UTI89 (PaulineGHG/aucomana): indole-3-acetate biosynthesis II
Organism: an organism or community that the file does not name
3 reactions and 9 genes.

1. putative amidase
   (indol-3-yl)acetonitrile + 2 H2O → (indol-3-yl)acetate + ammonium  (cytosol)
   Genes: UTI89_C0629

2. putative amidase
   (indol-3-yl)acetamide + H2O → (indol-3-yl)acetate + ammonium  (cytosol)
   Genes: (UTI89_C0629) or (UTI89_C4786) or (UTI89_C3472) or (UTI89_C2212)

3. putative aminotransferase
   L-tryptophan + 2-oxoglutarate ⇌ L-glutamate + (indol-3-yl)pyruvate  (cytosol)
   Genes: (UTI89_C4629) or (UTI89_C1000) or (UTI89_C2711) or (UTI89_C2572) or (UTI89_C1658)

Genes: UTI89_C0629, UTI89_C4786, UTI89_C3472, UTI89_C2212, UTI89_C4629, UTI89_C1000, UTI89_C2711, UTI89_C2572, UTI89_C1658